Model Exported from COBRA Toolbox (emilpaulitz/PCM): Porphyrin metabolism
Organism: an organism or community that the file does not name
5 reactions and 5 genes.

1. protoheme,NADPH---hemoprotein reductase:oxygen oxidoreductase (alpha-methene-oxidizing, hydroxylating), EC 1.14.14.18
   3 O2, oxygen + 5 H+, proton + 3 [Reduced NADPH---hemoprotein reductase] + Heme -> 3 H2O, water + 3 [Oxidized NADPH---hemoprotein reductase] + Fe2+ + CO + Biliverdin  (chloroplast)
   Genes: At1g58300 or At1g69720 or At2g26670
   KEGG R00311; MetaNetX MNXR106466
   Note: Imported from aragem model, gpr from Uniprot

2. (3Z)-phytochromobilin:ferredoxin oxidoreductase, EC 1.3.7.4
   4 H+, proton + 2 Reduced ferredoxin + Biliverdin -> 2 Oxidized ferredoxin + (3Z)-Phytochromobilin  (chloroplast)
   Genes: At3g09150
   KEGG R03678; MetaNetX MNXR148295
   Note: Evidence and GPR from Uniprot or BRENDA

3. protoheme,reduced ferredoxin:oxygen oxidoreductase (alpha-methene-oxidizing, hydroxylating), EC 1.14.15.20
   3 O2, oxygen + 8 H+, proton + 6 Reduced ferredoxin + Heme -> 3 H2O, water + 6 Oxidized ferredoxin + Fe2+ + CO + Biliverdin  (chloroplast)
   KEGG R11579; MetaNetX MNXR114871
   Note: Imported from aragem model, gpr from Uniprot

4. pheophorbide-a,ferredoxin:oxygen oxidoreductase (biladiene-forming), EC 1.14.15.17
   O2, oxygen + 2 H+, proton + 2 Reduced ferredoxin + Pheophorbide a -> 2 Oxidized ferredoxin + Red chlorophyll catabolite  (chloroplast)
   Genes: At3g44880
   KEGG R08921; MetaNetX MNXR150447
   Note: Imported from aragem model, gpr from Uniprot

5. coproporphyrinogen-III:S-adenosyl-L-methionine oxidoreductase(decarboxylating), EC 1.3.98.3
   2 S-Adenosylmethionine + Coproporphyrinogen_III -> 2 CO2, carbon dioxide + 2 L-Methionine + Protoporphyrinogen_IX + 2 5'-Deoxyadenosine  (chloroplast)
   Rhea 15425, 15426; KEGG R06895; MetaNetX MNXR190830
   Note: Evidence and GPR from Uniprot or BRENDA

Genes: At1g58300, At1g69720, At2g26670, At3g44880, At3g09150